iRno_heart (BonnieDougherty/Cardiotoxicity): Central carbon metabolism
Organism: an organism or community that the file does not name
185 reactions and 171 genes.

reaction | equation | compartment | EC | gene rule | PMID
RCR10028 | citrate ⇌ isocitrate | cytosol | 4.2.1.3 | 50655 or 64831 | 15263083, 16511074, 10419470, 17244191, 17244192
RCR11657 | isocitrate + NADP+ → AKG + CO2 + H+ + NADPH | cytosol | 1.1.1.42 | 24479 or 361596 | 10521434, 15173171
RCR11096 | AKG + FADH2 → 2-hydroxyglutarate + FAD | cytosol | 1.1.99.2 | 314196 | -
RCR11097 | AKG + H+ + NADH → 2-hydroxyglutarate + NAD+ | cytosol | 1.1.1.95 | 58835 | -
RCR11667 | H+ + NADPH + oxalosuccinate ⇌ isocitrate + NADP+ | cytosol | 1.1.1.42 | 24479 or 361596 | 10521434, 16489927, 9866202
RCR10083 | H+ + NADH + pyruvate ⇌ L-lactate + NAD+ | compartment p | 1.1.1.27 | 24534 or 29634 or 691172 or 369018 | 12042361, 17045662, 7449128, 9927705
RCR10105 | fumarate + H2O ⇌ malate | cytosol | 4.2.1.2 | 24368 | 7287666
RCR10164 | H+ + NADH + OAA ⇌ malate + NAD+ | cytosol | 1.1.1.37 | 24551 or 316444 | 6625603, 7305925
RCR11070 | malate + NADP+ → CO2 + H+ + NADPH + pyruvate | cytosol | 1.1.1.38, 1.1.1.40 | 24552 or 363110 | 15989682, 16171388, 1935931, 4407365, 4778267, 7757881, 8106447
RCR10441 | H+ + NADH + pyruvate ⇌ L-lactate + NAD+ | cytosol | 1.1.1.27 | 24534 or 29634 or 691172 or 369018 | 12042361, 17045662, 7449128, 9927705
RCR21044 | 2 ferricytochrome C [mitochondrion] + L-lactate [cytosol] → 2 ferrocytochrome C [mitochondrion] + 2 H+ [cytosol] + pyruvate [cytosol] | several | 1.1.2.4 | 307858 or 363629 | -
RCR10442 | ATP + H2O + pyruvate → AMP + PEP + Pi | cytosol | 2.7.9.2 | - | -
RCR10276 | ADP + PEP → ATP + pyruvate | cytosol | 2.7.1.40 | 25630 or 24651 or 114245 or 362605 or 100364062 | 1009117, 7154942
RCR11085 | D-lactate + NAD+ ⇌ H+ + NADH + pyruvate | cytosol | 1.1.2.4 | 307858 | -
RCR10443 | 2-phospho-D-glycerate ⇌ H2O + PEP | cytosol | 4.2.1.11 | 24333 or 24334 or 25438 or 100911625 | 3536714, 7357031, 5939, 6626557
RCR11073 | CDP + PEP → CTP + pyruvate | cytosol | 2.7.1.40 | 25630 or 24651 or 100364062 | 1009117, 7154942
RCR10106 | cis-aconitate + H2O ⇌ citrate | mitochondrion | 4.2.1.3 | 50655 or 79250 | 15263083, 16511074
RCR10351 | citrate → isocitrate | mitochondrion | 4.2.1.3 | 50655 or 79250 | 15263083, 16511074, 10419470, 17244191, 17244192 Closed in the default model.
RCR10349 | isocitrate + NAD+ → AKG + CO2 + H+ + NADH | mitochondrion | 1.1.1.41 | 114096 or 94173 or 25179 | -
RCR10353 | AKG + lipoamide → CO2 + S-succinyldihydrolipoamide | mitochondrion | 1.2.4.2 | 298942 and 299201 and (290566 or 360975) | 10676873
RCR14482 | CoA + S-succinyldihydrolipoamide ⇌ dihydrolipoamide + succinyl-CoA | mitochondrion | 2.3.1.61 | 299201 | 8076640, 9620315
RCR11658 | acetoacetate + succinyl-CoA → acetoacetyl-CoA + succinate | mitochondrion | 2.8.3.5 | 690163 or 366463 | 8751852, 10964512, 11756565
RCR11662 | CoA + GTP + succinate ⇌ GDP + Pi + succinyl-CoA | mitochondrion | 6.2.1.4 | 114597 and (361071 or 362404) | 2943604, 3422742, 3956747, 9765291
RCR11663 | ADP + Pi + succinyl-CoA ⇌ ATP + CoA + succinate | mitochondrion | 6.2.1.5 | 114597 and (361071 or 362404) | 2943604, 3956747, 9765291
RCR11674 | FADH2 + fumarate ⇌ FAD + succinate | mitochondrion | 1.3.5.1 | 157074 and 298596 and 363061 and 289217 | 6945861
RCR14481 | fumarate + ubiquinol ⇌ succinate + ubiquinone | mitochondrion | 1.3.5.1 | 157074 and 298596 and 363061 and 289217 | 2843227
RCR11664 | AKG + thiamin-PP → 3-carboxy-1-hydroxypropyl-ThPP + CO2 | mitochondrion | 1.2.4.2 | 298942 and 299201 and (290566 or 360975) | 10676873, 3207422
RCR11672 | 3-carboxy-1-hydroxypropyl-ThPP + lipoamide → S-succinyldihydrolipoamide + thiamin-PP | mitochondrion | 1.2.4.2 | 298942 and 299201 and (290566 or 360975) | 10676873
RCR11671 | AKG + CoA + NAD+ → CO2 + H+ + NADH + succinyl-CoA | mitochondrion | 1.2.4.2 | 298942 and 299201 and (290566 or 360975) | 18004749, 18206986, 3207422
RCR10350 | isocitrate + NADP+ → AKG + CO2 + H+ + NADPH | mitochondrion | 1.1.1.42 | 24479 or 361596 | -
RCR10352 | cis-aconitate + H2O ⇌ isocitrate | mitochondrion | 4.2.1.3 | 50655 or 79250 | 15263083, 16511074
RCR11668 | H+ + NADPH + oxalosuccinate ⇌ isocitrate + NADP+ | mitochondrion | 1.1.1.42 | 24479 or 361596 | 10521434, 16489927, 9866202
RCR11669 | H+ + NADH + oxalosuccinate ⇌ isocitrate + NAD+ | mitochondrion | 1.1.1.42 | 24479 or 361596 | 10521434, 16489927, 18484410, 9866202
RCR11661 | citrate + CoA ⇌ acetyl-CoA + H2O + OAA | mitochondrion | 2.3.3.1, 2.3.3.3 | 170587 | 12549038
RCR10150 | acetyl-CoA + H2O → acetate + CoA | mitochondrion | 3.1.2.1 | 170570 | 11322891, 12545200, 16951743, 34392, 6151837, 7696329
RCR10144 | acetate + ATP + CoA → acetyl-CoA + AMP + PPi | mitochondrion | 6.2.1.1 | 296259 or 314800 | 10843999, 11150295, 2884217, 4737256, 5995, 4326157
RCR11071 | GTP + OAA → CO2 + GDP + PEP | mitochondrion | 4.1.1.32 | 361042 | 11851336, 14505680, 728402, 8325643, 8645161
RCR11660 | H+ + NADH + OAA ⇌ malate + NAD+ | mitochondrion | 1.1.1.37 | 81829 | 6625603, 7305925
RCR10281 | malate + NAD+ → CO2 + H+ + NADH + pyruvate | mitochondrion | 1.1.1.38, 1.1.1.39 | 307270 or 361602 | 15989682, 16171388, 4407365, 4778267, 7757881, 8106447
RCR10275 | CoA + NAD+ + pyruvate → acetyl-CoA + CO2 + H+ + NADH | mitochondrion | 1.2.4.1, 2.3.1.12, 1.8.1.4, 1.2.1.51 | (117098 or 29554) and 289950 and 81654 and 298942 | 11079566, 2643922, 8548923
RCR10446 | lipoamide + pyruvate → CO2 + S-acetyldihydrolipoamide | mitochondrion | 1.2.4.1 | (117098 or 29554) and 289950 | 18032470, 2323578, 2748588
RCR14187 | CoA + S-acetyldihydrolipoamide → acetyl-CoA + dihydrolipoamide | mitochondrion | 2.3.1.12 | (117098 or 29554) and 289950 and 81654 and 298942 | 12108679, 14741190
RCR11072 | ATP + H+ + HCO3- + pyruvate → ADP + OAA + Pi | mitochondrion | 6.4.1.1 | 25104 | 12437512, 7918683, 6548474
RCR11087 | H+ + NADH + pyruvate ⇌ L-lactate + NAD+ | mitochondrion | 1.1.1.27 | 24533 or 24534 or 29634 or 369018 | 12042361, 17045662, 7449128, 9927705, 18253497
RCR10282 | malate + NADP+ → CO2 + H+ + NADPH + pyruvate | mitochondrion | 1.1.1.38, 1.1.1.40 | 307270 or 361602 | 15989682, 16171388, 1935931, 4407365, 4778267, 7757881, 8106447
RCR11665 | fumarate + H2O ⇌ malate | mitochondrion | 4.2.1.2 | 24368 | 7287666
RCR11670 | citrate → acetate + OAA | mitochondrion | 4.1.-.- | 306198 | 11741334
RCR10152 | 2-hydroxybutyrate + NAD+ ⇌ 2-oxobutyrate + H+ + NADH | cytosol | 1.1.1.27 | 24534 or 29634 or 691172 or 369018 | 10108, 21765
RCR10230 | 1,3-bisphospho-D-glycerate + ADP ⇌ 3-phospho-D-glycerate + ATP | cytosol | 2.7.2.3 | 24644 or 316265 or 683007 | 367367, 4203909
RCR10444 | 2-phospho-D-glycerate ⇌ 3-phospho-D-glycerate | cytosol | 5.4.2.1, 5.4.2.4 | 24959 or 24642 or 296973 | 2840859, 6322090, 9688259, 254224, 28245076, 28245077
RCR10285 | malonyl-CoA → acetyl-CoA + CO2 | cytosol | 4.1.1.9 | 85239 | 101148, 10455107, 15003260, 4180063, 4731972, 5578610, 9869665
RCR10003 | acetyl-CoA + H2O → acetate + CoA | cytosol | 3.1.2.1 | 170570 | 11322891, 12545200, 16951743, 34392, 6151837, 7696329
RCR10002 | acetate + ATP + CoA → acetyl-CoA + AMP + PPi | cytosol | 6.2.1.1 | 311569 | 10843999, 11150295, 2884217, 4737256, 5995, 12623130
RCR10465 | acetoacetyl-CoA + CoA ⇌ 2 acetyl-CoA | cytosol | 2.3.1.9 | 308100 or 365096 | 10064897, 10806397, 1121274, 11330060, 15733928, 1679347, 16927236, 17236799, 1735445, 1979337, 3194209, 6131897, 6378901, 7911016, 8241273
RCR11021 | acetate + ATP → acetyl adenylate + PPi | cytosol | 6.2.1.1 | 311569 | 10843999, 14086739, 238571, 2901103
RCR11020 | acetyl adenylate + CoA → acetyl-CoA + AMP | cytosol | 6.2.1.1 | 311569 | 10843999, 14086739, 238571, 2901103
RCR10354 | glyoxalate + H2O + NAD+ → H+ + NADH + oxalate | cytosol | 1.1.1.27 | 24534 or 29634 or 307858 or 691172 or 369018 | 12768081, 9038835, 9604807, 9783918
RCR10445 | 1,3-bisphospho-D-glycerate + H2O → 3-phospho-D-glycerate + Pi | cytosol | 3.6.1.7 | 299203 or 364224 | -
RCR10447 | beta-D-glucose ⇌ glucose | cytosol | 5.1.3.3 | 313843 | -
RCR10145 | ATP + glucose → ADP + glucose-6-phosphate | cytosol | 2.7.1.1, 2.7.1.2, 2.7.1.147 | 24385 or 25059 or 25060 or 25058 or 315722 or 100364027 | 16906315, 7061426, 7150652, 8717435
RCR10146 | glucose-1-phosphate ⇌ glucose-6-phosphate | cytosol | 5.4.2.2, 5.4.2.5, 5.4.2.6, 5.2.2.2 | 679990 or 24645 or 289632 | 600270, 4829444
RCR10277 | beta-D-glucose-6-phosphate ⇌ glucose-6-phosphate | cytosol | 5.3.1.9 | 292804 | -
RCR14185 | fructose-6-phosphate ⇌ glucose-6-phosphate | cytosol | 5.3.1.9 | 292804 | 2272676, 2843500, 19064002, 2241164, 8530082
RCR10448 | ATP + beta-D-glucose → ADP + beta-D-glucose-6-phosphate | cytosol | 2.7.1.1, 2.7.1.2 | 24385 or 25059 or 25060 or 25058 or 100364027 | -
RCR14188 | beta-D-glucose-6-phosphate ⇌ fructose-6-phosphate | cytosol | 5.3.1.9 | 292804 | -
RCR14180 | ATP + fructose-6-phosphate → ADP + fructose-1,6-bisphosphate | cytosol | 2.7.1.11 | 60416 or 25741 or 65152 or 309681 | 12049998, 5667967
RCR14183 | DHAP + GAP ⇌ fructose-1,6-bisphosphate | cytosol | 4.1.2.13 | 24189 or 24191 or 24190 or 299052 | 10641038, 10797566, 12417303, 12676688, 1392515, 2752067, 12626877, 6765112
RCR14184 | fructose-1,6-bisphosphate + H2O → fructose-6-phosphate + Pi | cytosol | 3.1.3.11 | 114508 or 24362 | 15295071, 214743, 3032541, 9678974
RCR14181 | fructose-6-phosphate + UTP → fructose-1,6-bisphosphate + UDP | cytosol | 2.7.1.11 | 60416 or 25741 or 65152 or 309681 | 11945275, 4276999
RCR10449 | ADP + beta-D-glucose → AMP + beta-D-glucose-6-phosphate | cytosol | 2.7.1.147 | 315722 | -
RCR10450 | H2O + maltotriose → glucose + maltose | compartment l | 3.2.1.20 | 367562 | -
RCR10231 | H2O + maltose → 2 glucose | compartment l | 3.2.1.20 | 367562 | -
RCR10460 | AMP + PPi + propanoyl-CoA ⇌ ATP + CoA + propanoate | cytosol | 6.2.1.17, 6.2.1.1, 3.1.2.2 | 311569 or 296259 or 314800 | 11013297, 10843999, 11150295, 1924964, 2009071, 7341659, 12623130
RCR11091 | ATP + propanoate ⇌ PPi + propinol adenylate | cytosol | 6.2.1.1, 6.2.1.17 | 311569 or 296259 or 314800 | 10843999, 1924964, 2009071, 2884217, 7341659
RCR11090 | AMP + propanoyl-CoA ⇌ CoA + propinol adenylate | cytosol | 6.2.1.17, 6.2.1.1 | 311569 or 296259 or 314800 | 10843999, 1924964, 2009071, 2884217, 7341659
RCR10461 | 2-oxobutyrate + CoA + NAD+ → CO2 + H+ + NADH + propanoyl-CoA | mitochondrion | 1.2.7.2 | - | 2649080, 283398, 3718468, 9381974
RCR11088 | FAD + propanoyl-CoA ⇌ acrylyl-CoA + FADH2 | mitochondrion | 1.3.99.3 | 24158 or 64304 or 315973 or 25618 or 294973 or 367196 or 304500 | 12359132, 12359260, 15560374, 2565344, 3035565, 7698750, 8276399
RCR14211 | AMP + PPi + propanoyl-CoA ⇌ ATP + CoA + propanoate | mitochondrion | 6.2.1.17 | 311569 or 296259 or 314800 | 10843999, 11150295, 1924964, 2009071, 7341659
RCR14213 | ATP + propanoate ⇌ PPi + propinol adenylate | mitochondrion | 6.2.1.1, 6.2.1.17 | 311569 or 296259 or 314800 | 10843999, 1924964, 2009071, 2884217, 7341659
RCR10464 | 3-hydroxypropionyl-CoA + H2O → CoA + hydracrylate | mitochondrion | 3.1.2.4 | 301384 | 10989434, 8188708, 8824301
RCR10463 | hydracrylate + NAD+ → 3-oxopropanoate + H+ + NADH | mitochondrion | 1.1.1.59 | 298298 | 13672942
RCR10462 | 3-oxopropanoate + CoA + NAD+ → acetyl-CoA + CO2 + H+ + NADH | mitochondrion | 1.2.1.18, 1.2.1.27 | 81708 | 10989432, 1527093, 2768248, 4285894
RCR10466 | acetoacetate + ATP + CoA → acetoacetyl-CoA + AMP + PPi | cytosol | 6.2.1.16 | 65984 | 4073493, 12623130
RCR10467 | (R)-3-hydroxybutanoate + NAD+ ⇌ acetoacetate + H+ + NADH | mitochondrion | 1.1.1.30 | 117099 or 295458 | 1639787, 3355176, 3705199, 475768, 719045, 7686368, 8608144, 8679568
RCR11092 | acetoacetate → acetone + CO2 | mitochondrion | 4.1.1.4 | - | 4076528, 4624981, 963888
RCR10599 | (3S)-citramalyl-CoA ⇌ H2O + itaconyl-CoA | mitochondrion | 4.2.1.56 | - | -
RCR11651 | CoA + GTP + itaconate ⇌ GDP + itaconyl-CoA + Pi | mitochondrion | 6.2.1.5 | 114597 and (361071 or 362404) | 13783048
RCR11652 | ADP + itaconyl-CoA + Pi ⇌ ATP + CoA + itaconate | mitochondrion | 6.2.1.5 | 114597 and (361071 or 362404) | 13783048
RCR10600 | (3S)-citramalyl-CoA → acetyl-CoA + pyruvate | mitochondrion | 4.1.3.25 | - | -
RCR10601 | oxalosuccinate → AKG + CO2 | cytosol | 1.1.1.42 | 24479 or 361596 | 16489927, 9866202
RCR10602 | oxalosuccinate → AKG + CO2 | compartment p | 1.1.1.42 | 24479 or 361596 | 16489927, 9866202
RCR10603 | ATP + citrate + CoA → acetyl-CoA + ADP + OAA + Pi | cytosol | 2.3.3.8 | 24159 | 1371749, 7417478, 2295639
RCR10283 | GTP + OAA → CO2 + GDP + PEP | cytosol | 4.1.1.32 | 362282 | 11851336, 14505680, 728402, 8325643, 8645161, 17211624, 17888579, 17888580
RCR11093 | H2O + OAA + propanoyl-CoA → 2-methylcitrate + CoA | cytosol | - | - | -
RCR10604 | H+ + NADPH + oxalosuccinate ⇌ isocitrate + NADP+ | compartment p | 1.1.1.42 | 24479 or 361596 | 10521434, 16489927, 9866202
RCR11018 | ethanol + NAD+ → acetaldehyde + H+ + NADH | cytosol | 1.1.1.1, 1.1.1.71 | 100145871 or 171178 or 362474 or 310903 or 29646 or 24172 or 291403 | 10868354, 12491384, 12818203, 14674758, 15289102, 15299346, 15327949, 15682493, 15713978, 11762128, 12592711
RCR10149 | acetaldehyde + H2O + NAD+ → acetate + H+ + NADH | cytosol | 1.2.1.4, 1.2.1.5 | 25375 or 266603 or 309147 or 688778 | 11790142, 2060039, 2549038, 4387261, 8155713, 8328987, 12616643
RCR11022 | acetaldehyde + H2O + NADP+ → acetate + H+ + NADPH | cytosol | 1.2.1.5 | 25375 or 266603 or 309147 or 688778 | 16411662, 2060039, 7779080, 8155713, 8605195, 9228057, 12616643
RCR11019 | ethanol + NADP+ → acetaldehyde + H+ + NADPH | cytosol | 1.1.1.2 | 78959 | 11003211, 14576493, 19382904, 19382905
RCR11023 | acetaldehyde + H2O + NAD+ → acetate + H+ + NADH | mitochondrion | 1.2.1.3 | 291450 or 29539 or 64040 or 65183 or 298079 | 18983992, 18983993, 19382904, 19382905
RCR11025 | 1,3-bisphospho-D-glycerate → 2,3-bisphospho-D-glycerate | cytosol | 5.4.2.1, 5.4.2.4 | 24959 or 24642 or 296973 | -
RCR11026 | 2,3-bisphospho-D-glycerate + H2O → 3-phospho-D-glycerate + Pi | cytosol | 3.1.3.13 | 296973 | 15949708, 17052986
RCR11027 | 1,3-bisphospho-D-glycerate + H+ + NADH ⇌ GAP + NAD+ + Pi | cytosol | 1.2.1.12 | 24383 or 66020 | 12027953, 14993695, 3370218, 7144574, 10714828
RCR11086 | GAP → methylglyoxal + Pi | cytosol | 4.2.3.3 | - | 1537826, 16037240, 8853285
RCR11024 | H2O + methylglyoxal + NADP+ → H+ + NADPH + pyruvate | cytosol | 1.2.1.49 | 291403 | 20958, 4383524, 4391087, 6014, 7107625, 7107626, 7144586, 7763257, 7993370
RCR11066 | GSH + methylglyoxal → (R)-S-lactoylglutathione | cytosol | 4.4.1.5 | 294320 or 363644 | -
RCR10284 | (R)-S-lactoylglutathione + H+ + NADH ⇌ D-lactaldehyde + GSH + NAD+ | cytosol | 1.1.1.1 | 100145871 or 171178 or 362474 or 310903 or 29646 or 24172 | -
RCR11080 | D-lactaldehyde + H2O + NAD+ → D-lactate + H+ + NADH | cytosol | 1.2.1.3 | 291450 or 29539 or 64040 or 65183 or 298079 | -
RCR21043 | D-lactate [cytosol] + 2 ferricytochrome C [mitochondrion] → 2 ferrocytochrome C [mitochondrion] + 2 H+ [cytosol] + pyruvate [cytosol] | several | 1.1.2.4 | 307858 or 363629 | -
RCR11083 | D-lactaldehyde + H+ + NADPH → NADP+ + propane-1,2-diol | cytosol | 1.1.1.21, 1.1.1.2 | 171445 or 24192 or 78959 | -
RCR10151 | NAD+ + propane-1,2-diol → D-lactaldehyde + H+ + NADH | cytosol | - | 100145871 or 171178 or 362474 or 310903 or 29646 or 24172 or 291403 | -
RCR11082 | NAD+ + propane-1,2-diol → H+ + lactaldehyde + NADH | cytosol | - | 100145871 or 171178 or 362474 or 310903 or 29646 or 24172 or 291403 | -
RCR11068 | H+ + lactaldehyde + NADPH → NADP+ + propane-1,2-diol | cytosol | 1.1.1.21 | 24192 or 296972 or 286921 | -
RCR11079 | H2O + lactaldehyde + NAD+ → H+ + L-lactate + NADH | cytosol | 1.2.1.4, 1.2.1.5 | 25375 or 291450 or 64040 or 65183 or 266603 or 309147 or 688778 | -
RCR11069 | (R)-S-lactoylglutathione + H2O → D-lactate + GSH | cytosol | 3.1.2.6 | 24439 or 302995 | -
RCR11067 | H+ + methylglyoxal + NADH → lactaldehyde + NAD+ | cytosol | 1.1.1.21 | 24192 or 296972 or 286921 | -
RCR11074 | H+ + methylglyoxal + NADPH → hydroxyacetone + NADP+ | cytosol | 1.1.1.21, 1.1.1.2 | 171445 or 24192 or 78959 | 12071861, 1537826, 9823300
RCR11076 | H+ + hydroxyacetone + NADPH + O2 → 2 H2O + methylglyoxal + NADP+ | cytosol | - | 25086 | 1537826, 16037240, 8853285
RCR11078 | H+ + methylglyoxal + NADPH → D-lactaldehyde + NADP+ | cytosol | 1.1.1.79, 1.1.1.81 | 680021 | -
RCR11077 | H+ + hydroxyacetone + NADPH → NADP+ + propane-1,2-diol | cytosol | 1.1.1.21, 1.1.1.2 | 171445 or 24192 or 78959 | -
RCR14186 | DHAP ⇌ GAP | cytosol | 5.3.1.1 | 100911515 or 24849 | 1168838, 15262334, 15522269, 1959537, 2339591, 18456264, 18840520, 2579079, 999837
RCR11029 | ethanol + H2O2 → acetaldehyde + 2 H2O | compartment p | 1.11.1.6 | 24248 | 19382904, 19382905, 8769411
RCR11031 | ethanol + H+ + NADPH + O2 → acetaldehyde + 2 H2O + NADP+ | cytosol | - | 25086 | 10620320, 17084996, 17084997
RCR11037 | H2O + maltodecaose → fructose + maltononaose | cytosol | 3.2.1.1 | 364745 or 497039 or 24203 | -
RCR11038 | 2 H2O + maltononaose → 2 fructose + maltoheptaose | cytosol | 3.2.1.1 | 364745 or 497039 or 24203 | -
RCR11039 | H2O + maltoheptaose → fructose + maltohexaose | cytosol | 3.2.1.1 | 364745 or 497039 or 24203 | -
RCR11040 | H2O + maltohexaose → fructose + maltopentaose | cytosol | 3.2.1.1 | 364745 or 497039 or 24203 | -
RCR11041 | H2O + maltopentaose → fructose + maltotetraose | cytosol | 3.2.1.1 | 364745 or 497039 or 24203 | -
RCR11042 | H2O + maltotetraose → fructose + maltotriose | cytosol | 3.2.1.1 | 364745 or 497039 or 24203 | -
RCR11043 | H2O + maltotriose → glucose + maltose | cytosol | 3.2.1.20 | 24382 or 312272 | -
RCR10451 | H2O + maltose → 2 fructose | cytosol | 3.2.1.1 | 364745 or 497039 or 24203 | -
RCR10452 | H2O + maltose → 2 glucose | cytosol | 3.2.1.20 | 24382 or 312272 | -
RCR11044 | H2O + maltotriose → fructose + maltose | cytosol | 3.2.1.1 | 364745 or 497039 or 24203 | -
RCR11075 | acetone + H+ + NADPH + O2 → H2O + hydroxyacetone + NADP+ | cytosol | - | 25086 | 1537826, 16037240, 8853285
RCR11081 | H2O + lactaldehyde + NAD+ → H+ + L-lactate + NADH | mitochondrion | 1.2.1.3 | 291450 or 29539 or 64040 or 65183 or 298079 | -
RCR11084 | (R)-S-lactoylglutathione + H2O → D-lactate + GSH | mitochondrion | 3.1.2.6 | 24439 or 302995 | -
RCR11089 | malonyl-CoA → acetyl-CoA + CO2 | mitochondrion | 4.1.1.9 | 85239 | 101148, 10455107, 15003260, 4180063, 4731972, 5578610, 9869665
RCR11094 | H+ + malonyl-CoA + NADPH ⇌ H2O + NADP+ + 3-oxopropionyl-CoA | mitochondrion | - | - | -
RCR11095 | 3-hydroxypropionyl-CoA + NADP+ ⇌ H+ + NADPH + 3-oxopropionyl-CoA | mitochondrion | 1.1.1.- | - | -
RCR11098 | butyryl-CoA + FAD → crotonyl-CoA + FADH2 | mitochondrion | 1.3.99.3 | 24158 or 64304 or 315973 or 25618 or 294973 or 367196 or 304500 | 13295225, 3597357, 2565344
RCR14214 | (R)-3-hydroxybutanoyl-CoA ⇌ crotonyl-CoA + H2O | mitochondrion | 4.2.1.55 | 298381 | -
RCR11653 | (3S)-citramalyl-CoA ⇌ H2O + mesaconyl-CoA | mitochondrion | 4.2.1.56 | - | -
RCR11654 | ADP + mesaconyl-CoA + Pi ⇌ ATP + CoA + mesaconate | mitochondrion | 6.2.1.5 | 114597 and (361071 or 362404) | 13783048
RCR11655 | CoA + GTP + mesaconate ⇌ GDP + mesaconyl-CoA + Pi | mitochondrion | 6.2.1.5 | 114597 and (361071 or 362404) | 13783048
RCR11656 | H2O + mesaconyl-CoA → acetyl-CoA + pyruvate | mitochondrion | - | - | 13783048
RCR11659 | oxalosuccinate → AKG + CO2 | mitochondrion | 1.1.1.42 | 24479 or 361596 | 16489927, 9866202
RCR11666 | H+ + hydroxypyruvate + NADPH → glycerate + NADP+ | cytosol | 1.1.1.79, 1.1.1.81 | 680021 | 2689175, 4835376, 8120891, 9463747
RCR11681 | ATP + glycerate → 2-phospho-D-glycerate + ADP | cytosol | - | - | -
RCR11673 | glycolate + O2 → glyoxalate + H2O2 | compartment p | 1.1.3.15 | 84029 or 311446 | 10777549, 4705431, 9038835
RCR10605 | glyoxalate + H2O + O2 → H2O2 + oxalate | compartment p | 1.1.3.15 | 84029 or 311446 | -
RCR11675 | ATP + D-xylulose → ADP + D-xylulose-1-phosphate | cytosol | 2.7.1.3 | 25659 | -
RCR14483 | D-xylulose-1-phosphate ⇌ DHAP + glycolaldehyde | cytosol | 4.1.2.13 | 24189 or 24191 or 24190 or 299052 | -
RCR14182 | DHAP + erythrose-4-phosphate → sedoheptulose-1,7-bisphosphate | cytosol | 4.1.2.13 | 24189 or 24191 or 24190 or 299052 | 10214945, 2198022, 4052378, 4084320, 6952783
RCR14210 | DHAP → methylglyoxal + Pi | cytosol | - | 361215 | 1537826, 16037240, 8853285
RCR11677 | glycolaldehyde + H2O + NAD+ → glycolate + H+ + NADH | cytosol | 1.2.1.4, 1.2.1.5 | 25375 or 291450 or 64040 or 65183 or 266603 or 309147 or 688778 | 11434452
RCR11676 | hydroxypyruvate → CO2 + glycolaldehyde | cytosol | - | - | -
RCR11678 | hydroxypyruvate → CO2 + glycolaldehyde | mitochondrion | - | - | -
RCR11679 | glycolaldehyde + H2O + NAD+ → glycolate + H+ + NADH | mitochondrion | 1.2.1.3 | 291450 or 29539 or 64040 or 65183 or 298079 | 11434452, 9038835
RCR11680 | glyoxalate + H+ + NADPH → glycolate + NADP+ | mitochondrion | - | 680021 | 1252411, 15240345, 15849464
RCR11682 | H+ + hydroxypyruvate + NADH → glycerate + NAD+ | cytosol | 1.1.1.79, 1.1.1.81 | 680021 | -
RCR14189 | H2O + 2 NAD+ + UDP-glucose → 2 H+ + 2 NADH + UDP-glucuronate | cytosol | 1.1.1.22 | 83472 | 9737970, 9850599, 9296457
RCR14192 | UDP-glucose → UDP + glycogen | cytosol | 2.4.1.11 | 192280 or 309513 or 690987 or 25623 or 100910671 | -
RCR14212 | malonyl-CoA → acetyl-CoA + CO2 | compartment p | 4.1.1.9 | 85239 | 101148, 10455107, 15003260, 4180063, 4731972, 5578610, 9869665
RCR11099 | acetoacetyl-CoA + acetyl-CoA + H2O → CoA + HMG-CoA | compartment p | 2.3.3.10 | 24450 or 29637 | 11087424, 11108725, 1358203, 7893153
RCR30247 | H2O + maltodecaose → glucose + maltononaose | compartment s | 3.2.1.1 | 364745 or 497039 or 24203 | -
RCR30248 | 2 H2O + maltononaose → 2 glucose + maltoheptaose | compartment s | 3.2.1.1 | 364745 or 497039 or 24203 | -
RCR30249 | H2O + maltoheptaose → glucose + maltohexaose | compartment s | 3.2.1.1 | 364745 or 497039 or 24203 | -
RCR30250 | H2O + maltohexaose → glucose + maltopentaose | compartment s | 3.2.1.1 | 364745 or 497039 or 24203 | -
RCR30251 | H2O + maltopentaose → glucose + maltotetraose | compartment s | 3.2.1.1 | 364745 or 497039 or 24203 | -
RCR30252 | H2O + maltotetraose → glucose + maltotriose | compartment s | 3.2.1.1 | 364745 or 497039 or 24203 | -
RCR30253 | H2O + maltotriose → glucose + maltose | compartment s | 3.2.1.1 | 364745 or 497039 or 24203 | -
RCR30246 | H2O + maltose → 2 glucose | compartment s | 3.2.1.20 | 29155 or 367562 or 24382 or 312272 | 1885588, 2141837, 3128290, 6362728, 7358666
RCR30254 | 8 H2O + starch structure 1 → 8 glucose + starch structure 2 | compartment s | 3.2.1.3 | 312272 | -
RCR30255 | H2O + starch structure 2 → glucose + maltose | compartment s | 3.2.1.10 | 497756 | -
RCR30496 | H2O + trehalose → 2 glucose | compartment s | 3.2.1.28 | 60576 or 309103 | 5125320, 8222277, 8773341, 9427547
RCR11028 | glucose-6-phosphate + H2O → glucose + Pi | endoplasmic reticulum | 3.1.3.9 | 25634 or 303565 or 681817 | 12101013, 12485600, 1662952, 6291517, 6321405, 6935637
RCR11030 | carbamoyl-phosphate + glucose → CO2 + glucose-6-phosphate + NH3 | endoplasmic reticulum | 3.1.3.9 | 25634 or 303565 or 681817 | -
RCR11032 | glycogenin G11 → glycogenin G4G7 | cytosol | 2.4.1.18 | 288333 | 12133002, 4475632, 5810070, 8463281
RCR11033 | glycogenin G4G7 + 3 Pi → 3 glucose-1-phosphate + glycogenin G4G4 | cytosol | 2.4.1.1 | 25739 or 64035 or 24701 | 12133002, 4475632, 5810070, 3346228
RCR11045 | 1,3-bisphospho-D-glycerate + glucose-1-phosphate → 3-phospho-D-glycerate + glucose-1,6-bisphosphate | cytosol | 2.7.1.106 | 685076 | -
RCR11034 | glycogenin G4G4 → glycogenin G7G1 | cytosol | 2.4.1.25 | 362029 | 12133002, 4475632, 5810070
RCR11035 | glycogenin G7G1 + H2O → glucose + glycogenin G7 | cytosol | 3.2.1.33 | 362029 | 12133002, 4475632, 5810070
RCR11036 | glycogenin G7 + 7 Pi → 7 glucose-1-phosphate + glycogenin | cytosol | 2.4.1.1 | 25739 or 64035 or 24701 | 12133002, 4475632, 5810070
RCR14190 | glycogenin + 8 UDP-glucose → glycogenin G8 + 8 UDP | cytosol | 2.4.1.186 | 81675 | 12133002, 4475632, 5810070
RCR14191 | glycogenin G8 + 3 UDP-glucose → glycogenin G11 + 3 UDP | cytosol | 2.4.1.11 | 690987 or 81675 or 25623 | 12133002, 4475632, 5810070

Genes: 311569, 170570, 50655, 64831, 24534, 29634, 691172, 369018, 24368, 79250, 296259, 314800, 24385, 25059, 25060, 25058, 315722, 100364027, 679990, 24645, 289632, 25375, 266603, 309147, 688778, 100145871, 171178, 362474, 310903, 29646, 24172, 291403, 24551, 316444, 24644, 316265, 683007, 367562, 117098, 29554, 289950, 81654, 298942, 25630, 24651, 114245, 362605, 100364062, 292804, 307270, 361602, 362282, 85239, 114096, 94173, 25179, 24479, 361596, 299201, 290566, 360975, 307858, 24333, 24334, 25438, 100911625, 24959, 24642, 296973, 299203, 364224, 313843, 364745, 497039, 24203, 24382, 312272, 81708, 298298, 301384, 308100, 365096, 65984, 117099, 295458, 24159, 84029, 311446, 78959, 291450, 29539, 64040, 65183, 298079, 24383, 66020, 25634, 303565, 681817, 24248, 25086, 288333, 25739, 64035, 24701, 362029, 685076, 294320, 363644, 24192, 296972, 286921, 24439, 302995, 24552, 363110, 361042, 25104, 171445, 680021, 24533, 24158, 64304, 315973, 25618, 294973, 367196, 304500, 314196, 58835, 24450, 29637, 114597, 361071, 362404, 690163, 366463, 81829, 170587, 306198, 157074, 298596, 363061, 289217, 25659, 60416, 25741, 65152, 309681, 24189, 24191, 24190, 299052, 114508, 24362, 100911515, 24849, 83472, 81675, 690987, 25623, 192280, 309513, 100910671, 361215, 298381, 363629, 29155, 497756, 60576, 309103